One subsystem of Path2Models BMID000000140754, a genome-scale metabolic model of Leuconostoc citreum (strain KM20): 72 reactions and 82 genes.
The model assigns no subsystems; reactions are grouped by the KEGG pathway of their KEGG reaction, so a group may be only a fragment of its pathway. Arrows are two-way because the pipeline did not curate directions.

1. ATP:UMP phosphotransferase, EC 2.7.4.14, 2.7.4.22, 2.7.4.25, 2.7.4.4
   UDP + ADP <=> ATP + UMP(2-)  (intracellular)
   Genes: LCK_00988 or LCK_00683 or MetaCyc_GHNF_1007_MONOMER or MetaCyc_GHNF_707_MONOMER
   KEGG R00158

2. UMP:diphosphate phospho-alpha-D-ribosyltransferase, EC 2.4.2.9
   uracil + 5-phosphoribosyl diphosphate <=> diphosphate(3-) + UMP(2-)  (intracellular)
   Genes: LCK_00543 or LCK_01115 or MetaCyc_GHNF_566_MONOMER or MetaCyc_GHNF_1138_MONOMER
   KEGG R00966

3. Orotidine-5'-phosphate:diphosphate phospho-alpha-D-ribosyl-transferase, EC 2.4.2.10
   orotate + 5-phosphoribosyl diphosphate <=> diphosphate(3-) + orotidine 5'-phosphate(3-)  (intracellular)
   Genes: LCK_00996 or MetaCyc_GHNF_1015_MONOMER
   KEGG R01870

4. orotidine-5'-phosphate carboxy-lyase (UMP-forming), EC 4.1.1.23
   H(+) + orotidine 5'-phosphate(3-) <=> CO(2) + UMP(2-)  (intracellular)
   Genes: LCK_00997 or MetaCyc_GHNF_1016_MONOMER
   KEGG R00965

5. ATP:uridine 5'-phosphotransferase, EC 2.7.1.48
   H(+) + ADP + UMP(2-) <=> uridine + ATP  (intracellular)
   Genes: LCK_00460 or MetaCyc_GHNF_482_MONOMER
   KEGG R00964

6. UTP:uridine 5'-phosphotransferase, EC 2.7.1.48
   2 H(+) + UDP + UMP(2-) <=> UTP (3-) + uridine  (intracellular)
   Genes: LCK_00460
   KEGG R00967

7. GTP:uridine 5'-phosphotransferase, EC 2.7.1.48
   H(+) + uridine + GTP <=> H(+) + GDP(2-) + UMP(2-)  (intracellular)
   Genes: LCK_00460 or MetaCyc_GHNF_482_MONOMER
   KEGG R00968

8. GTP:cytidine 5'-phosphotransferase, EC 2.7.1.-, 2.7.1.48
   H(+) + cytidine + GTP <=> H(+) + GDP(2-) + CMP  (intracellular)
   Genes: LCK_00460
   KEGG R00517

9. ITP:uridine 5'-phosphotransferase, EC 2.7.1.48
   2 H(+) + UMP(2-) + IDP <=> uridine + ITP(3-)  (intracellular)
   Genes: LCK_00460
   KEGG R00970

10. ITP:cytidine 5'-phosphotransferase, EC 2.7.1.48
   2 H(+) + CMP + IDP <=> cytidine + ITP(3-)  (intracellular)
   Genes: LCK_00460
   KEGG R00962

11. ATP:cytidine 5'-phosphotransferase, EC 2.7.1.-, 2.7.1.48, 2.7.1.76
   H(+) + CMP + ADP <=> ATP + cytidine  (intracellular)
   Genes: LCK_00460
   KEGG R00513

12. UTP:cytidine 5'-phosphotransferase, EC 2.7.1.48
   2 H(+) + UDP + CMP <=> UTP (3-) + cytidine  (intracellular)
   Genes: LCK_00460
   KEGG R00516

13. dATP:cytidine 5'-phosphotransferase, EC 2.7.1.48
   H(+) + CMP + dADP <=> dATP + cytidine  (intracellular)
   Genes: LCK_00460
   KEGG R01548

14. dGTP:cytidine 5'-phosphotransferase, EC 2.7.1.48
   2 H(+) + CMP + dGDP <=> cytidine + dGTP(3-)  (intracellular)
   Genes: LCK_00460
   KEGG R02091

15. dTTP:cytidine 5'-phosphotransferase, EC 2.7.1.48
   2 H(+) + dTDP + CMP <=> cytidine + dTTP(3-)  (intracellular)
   Genes: LCK_00460
   KEGG R02096

16. dCTP:cytidine 5'-phosphotransferase, EC 2.7.1.48
   2 H(+) + CMP + dCDP <=> cytidine + dCTP(3-)  (intracellular)
   Genes: LCK_00460
   KEGG R02371

17. dUTP:cytidine 5'-phosphotransferase, EC 2.7.1.48
   2 H(+) + CMP + dUDP <=> cytidine + dUTP(3-)  (intracellular)
   Genes: LCK_00460
   KEGG R02372

18. Cytidine-5'-monophosphate phosphohydrolase, EC 3.1.3.1, 3.1.3.2, 3.1.3.5
   H2O + CMP <=> cytidine + phosphate  (intracellular)
   Genes: LCK_00051
   KEGG R00511

19. Cytidine aminohydrolase, EC 3.5.4.5
   H(+) + H2O + cytidine <=> NH4(+) + uridine  (intracellular)
   Genes: LCK_00350 or MetaCyc_GHNF_367_MONOMER
   KEGG R01878

20. UTP:ammonia ligase (ADP-forming), EC 6.3.4.2
   2 H(+) + CTP(3-) + ADP + phosphate <=> UTP (3-) + NH4(+) + ATP  (intracellular)
   Genes: LCK_01337
   KEGG R00571

21. dCMP aminohydrolase, EC 3.5.4.12, 3.5.4.14
   H(+) + H2O + dCMP(2-) <=> NH4(+) + dUMP  (intracellular)
   Genes: LCK_01323 or MetaCyc_GHNF_1345_MONOMER
   KEGG R01663

22. dUTP nucleotidohydrolase, EC 3.6.1.19, 3.6.1.23
   H2O + dUTP(3-) <=> H(+) + diphosphate(3-) + dUMP  (intracellular)
   Genes: LCK_00158 or LCK_01233 or MetaCyc_GHNF_161_MONOMER
   KEGG R02100

23. ATP:dUMP phosphotransferase, EC 2.7.4.14, 2.7.4.22, 2.7.4.25, 2.7.4.4, 2.7.4.9, 2.7.4.-
   dUDP + ADP <=> dUMP + ATP  (intracellular)
   Genes: LCK_01514
   KEGG R02098

24. ATP:deoxyuridine 5'-phosphotransferase, EC 2.7.1.21, 2.7.1.76
   H(+) + dUMP + ADP <=> ATP + 2'-deoxyuridine  (intracellular)
   Genes: LCK_01468 or MetaCyc_GHNF_1495_MONOMER
   KEGG R02099

25. Deoxycytidine aminohydrolase, EC 3.5.4.14, 3.5.4.5
   H(+) + H2O + 2'-deoxycytidine <=> NH4(+) + 2'-deoxyuridine  (intracellular)
   Genes: LCK_00350
   KEGG R02485

26. deoxyuridine:orthophosphate 2-deoxy-D-ribosyltransferase, EC 2.4.2.1, 2.4.2.2, 2.4.2.23, 2.4.2.4
   2'-deoxyuridine + phosphate <=> uracil + 2-deoxy-alpha-D-ribose 1-phosphate(2-)  (intracellular)
   KEGG R02484

27. thymidine:phosphate deoxy-alpha-D-ribosyltransferase, EC 2.4.2.2, 2.4.2.4
   thymidine + phosphate <=> thymine + 2-deoxy-alpha-D-ribose 1-phosphate(2-)  (intracellular)
   KEGG R01570

28. Nucleoside:purine(pyrimidine) deoxy-D-ribosyltransferase, EC 2.4.2.6
   thymidine + nucleobase <=> 2'-deoxynucleoside + thymine  (intracellular)
   Genes: LCK_01161
   KEGG R02806

29. Cytosine aminohydrolase, EC 3.5.4.1
   H(+) + H2O + cytosine <=> NH4(+) + uracil  (intracellular)
   Genes: MetaCyc_GHNF_1547_MONOMER
   KEGG R00974

30. dCTP aminohydrolase, EC 3.5.4.13, 3.5.4.14
   H(+) + H2O + dCTP(3-) <=> NH4(+) + dUTP(3-)  (intracellular)
   KEGG R02325

31. dUTP:uridine 5'-phosphotransferase, EC 2.7.1.48
   2 H(+) + dUDP + UMP(2-) <=> uridine + dUTP(3-)  (intracellular)
   Genes: LCK_00460
   KEGG R02332

32. 2'-Deoxyuridine 5'-triphosphate:oxydized-thioredoxin 2'-oxidoreductase, EC 1.17.4.2
   thioredoxin disulfide + H2O + dUTP(3-) <=> UTP (3-) + thioredoxin  (intracellular)
   Genes: LCK_01333
   KEGG R02023

33. 2'-Deoxyuridine 5'-diphosphate:oxidized-thioredoxin 2'-oxidoreductase, EC 1.17.4.1
   thioredoxin + UDP <=> thioredoxin disulfide + H2O + dUDP  (intracellular)
   Genes: LCK_01555 or LCK_01557 or MetaCyc_GHNF_1586_MONOMER or MetaCyc_GHNF_1588_MONOMER
   KEGG R02018

34. ATP:dUDP phosphotransferase, EC 2.7.4.6
   H(+) + ATP + dUDP <=> dUTP(3-) + ADP  (intracellular)
   Genes: LCK_01300
   KEGG R02331

35. NADPH:oxidized-thioredoxin oxidoreductase, EC 1.6.4.5, 1.8.1.9
   H(+) + thioredoxin disulfide + NADPH <=> thioredoxin + NADP(+)  (intracellular)
   Genes: LCK_00289 or LCK_00429 or LCK_01250 or LCK_p300011 or MetaCyc_GHNF_305_MONOMER or MetaCyc_GHNF_450_MONOMER or MetaCyc_GHNF_1272_MONOMER or MetaCyc_GHNF_1881_MONOMER
   KEGG R02016

36. 2'-Deoxyuridine 5'-triphosphate:oxydized-thioredoxin 2'-oxidoreductase, EC 1.17.4.2
   thioredoxin + CTP(3-) <=> thioredoxin disulfide + H2O + dCTP(3-)  (intracellular)
   Genes: LCK_01333
   KEGG R02022

37. dCTP:uridine 5'-phosphotransferase, EC 2.7.1.48
   2 H(+) + dCDP + UMP(2-) <=> uridine + dCTP(3-)  (intracellular)
   Genes: LCK_00460
   KEGG R02327

38. ATP:dCDP phosphotransferase, EC 2.7.4.6
   H(+) + ATP + dCDP <=> dCTP(3-) + ADP  (intracellular)
   Genes: LCK_01300 or MetaCyc_GHNF_1321_MONOMER
   KEGG R02326

39. Deoxycytidine triphosphate:DNA deoxynucleotidyltransferase (DNA-directed), EC 2.7.7.7
   diphosphate(3-) + DNA <=> dCTP(3-) + DNA  (intracellular)
   Genes: LCK_00002 or LCK_00498 or LCK_00633 or LCK_00707 or LCK_01127 or LCK_01345 or LCK_01512 or LCK_01517
   KEGG R00377

40. deoxythymidine triphosphate:DNA deoxynucleotidyltransferase (DNA-directed), EC 2.7.7.7
   diphosphate(3-) + DNA <=> dTTP(3-) + DNA  (intracellular)
   Genes: LCK_00002 or LCK_00498 or LCK_00633 or LCK_00707 or LCK_01127 or LCK_01345 or LCK_01512 or LCK_01517
   KEGG R00378

41. dTTP:uridine 5'-phosphotransferase, EC 2.7.1.48
   2 H(+) + dTDP + UMP(2-) <=> uridine + dTTP(3-)  (intracellular)
   Genes: LCK_00460
   KEGG R02097

42. ATP:dTDP phosphotransferase, EC 2.7.4.6
   H(+) + dTDP + ATP <=> dTTP(3-) + ADP  (intracellular)
   Genes: LCK_01300 or MetaCyc_GHNF_1321_MONOMER
   KEGG R02093

43. dATP:uridine 5'-phosphotransferase, EC 2.7.1.48
   H(+) + dADP + UMP(2-) <=> dATP + uridine  (intracellular)
   Genes: LCK_00460
   KEGG R01549

44. dGTP:uridine 5'-phosphotransferase, EC 2.7.1.48
   2 H(+) + dGDP + UMP(2-) <=> uridine + dGTP(3-)  (intracellular)
   Genes: LCK_00460
   KEGG R01880

45. Uridine 5'-monophosphate phosphohydrolase, EC 3.1.3.1, 3.1.3.2, 3.1.3.25, 3.1.3.31, 3.1.3.5, 3.1.4.16
   H2O + UMP(2-) <=> uridine + phosphate  (intracellular)
   Genes: LCK_00051
   KEGG R00963

46. Uridine:phosphate alpha-D-ribosyltransferase, EC 2.4.2.2, 2.4.2.3
   uridine + phosphate <=> uracil + alpha-D-ribose 1-phosphate(2-)  (intracellular)
   KEGG R01876

47. uracil hydro-lyase (adding D-ribose 5-phosphate;pseudouridine-5'-phosphate-forming), EC 3.2.-.-, 4.2.1.70
   H2O + pseudouridine 5'-phosphate(2-) <=> uracil + D-ribose 5-phosphate  (intracellular)
   Genes: MetaCyc_GHNF_704_MONOMER or MetaCyc_GHNF_1118_MONOMER or MetaCyc_GHNF_1139_MONOMER or MetaCyc_GHNF_1195_MONOMER or MetaCyc_GHNF_1596_MONOMER or MetaCyc_GHNF_1737_MONOMER
   KEGG R01055

48. 2'-Deoxycytidine diphosphate:oxidized-thioredoxin 2'-oxidoreductase, EC 1.17.4.1
   thioredoxin + CDP <=> thioredoxin disulfide + H2O + dCDP  (intracellular)
   Genes: LCK_01555 or LCK_01557
   KEGG R02024

49. ATP:dCMP phosphotransferase, EC 2.7.4.14, 2.7.4.25, 2.7.4.-
   dCDP + ADP <=> dCMP(2-) + ATP  (intracellular)
   Genes: LCK_00683 or MetaCyc_GHNF_707_MONOMER
   KEGG R01665

50. 2'-Deoxycytidine 5'-monophosphate phosphohydrolase, EC 3.1.3.-, 3.1.3.5
   H2O + dCMP(2-) <=> 2'-deoxycytidine + phosphate  (intracellular)
   Genes: LCK_00051
   KEGG R01664

51. dCDP nucleotidohydrolase, EC 3.6.1.12, 3.6.1.15, 3.6.1.19, 3.6.1.6, 3.6.1.9
   H2O + dCDP <=> H(+) + dCMP(2-) + phosphate  (intracellular)
   Genes: LCK_00683
   KEGG R01667

52. UTP:RNA uridylyltransferase, EC 2.7.7.48, 2.7.7.52, 2.7.7.6
   diphosphate(3-) + A 3'-phosphopolynucleotide <=> UTP (3-) + A 3'-phosphopolynucleotide  (intracellular)
   Genes: LCK_00416 or LCK_00445 or LCK_01547 or LCK_01548 or LCK_01571
   KEGG R00443

53. CTP:RNA cytidylyltransferase (DNA-directed), EC 2.7.7.48, 2.7.7.6
   A 3'-phosphopolynucleotide + CTP(3-) <=> diphosphate(3-) + A 3'-phosphopolynucleotide  (intracellular)
   Genes: LCK_00416 or LCK_00445 or LCK_01547 or LCK_01548 or LCK_01571
   KEGG R00442

54. Uridine triphosphate pyrophosphohydrolase, EC 3.1.3.31, 3.1.4.1, 3.6.1.19, 3.6.1.23, 3.6.1.8, 3.6.1.9
   H(+) + diphosphate(3-) + UMP(2-) <=> UTP (3-) + H2O  (intracellular)
   Genes: LCK_01233
   KEGG R00662

55. ATP:UDP phosphotransferase, EC 2.7.4.6
   H(+) + UDP + ATP <=> UTP (3-) + ADP  (intracellular)
   Genes: LCK_01300 or MetaCyc_GHNF_1321_MONOMER
   KEGG R00156

56. UTP:L-glutamine amido-ligase (ADP-forming), EC 6.3.4.2
   2 H(+) + CTP(3-) + ADP + L-glutamate + phosphate <=> UTP (3-) + H2O + ATP + L-glutamine zwitterion  (intracellular)
   Genes: LCK_01337 or MetaCyc_GHNF_1359_MONOMER
   KEGG R00573

57. hydrogen-carbonate:L-glutamine amido-ligase (ADP-forming, carbamate-phosphorylating), EC 6.3.5.5
   H2O + 2 ATP + L-glutamine zwitterion + bicarbonate <=> 2 H(+) + carbamoyl phosphate(2-) + 2 ADP + L-glutamate + phosphate  (intracellular)
   Genes: LCK_00999 or LCK_01000 or LCK_01113 or LCK_01114 or LCK_p100050 or MetaCyc_GHNF_1019_MONOMER or MetaCyc_GHNF_1136_MONOMER or MetaCyc_GHNF_1137_MONOMER or MetaCyc_GHNF_1834_MONOMER
   KEGG R00575

58. carbamoyl-phosphate:L-aspartate carbamoyltransferase, EC 2.1.3.2
   H(+) + N-carbamoyl-L-aspartate(2-) + phosphate <=> carbamoyl phosphate(2-) + L-aspartate(1-)  (intracellular)
   Genes: LCK_01002 or MetaCyc_GHNF_1021_MONOMER
   KEGG R01397

59. 5,10-Methylenetetrahydrofolate:dUMP C-methyltransferase, EC 2.1.1.45
   (6R)-5,10-methylenetetrahydrofolate + dUMP <=> dTMP + dihydrofolate(2-)  (intracellular)
   Genes: LCK_01324 or MetaCyc_GHNF_1346_MONOMER
   KEGG R02101

60. ATP:dTMP phosphotransferase, EC 2.7.4.12, 2.7.4.9
   dTDP + ADP <=> dTMP + ATP  (intracellular)
   Genes: LCK_01514 or MetaCyc_GHNF_1542_MONOMER
   KEGG R02094

61. Thymidylate 5'-phosphohydrolase, EC 3.1.3.35, 3.1.3.5
   H2O + dTMP <=> thymidine + phosphate  (intracellular)
   Genes: LCK_00051
   KEGG R01569

62. ATP:thymidine 5'-phosphotransferase, EC 2.7.1.21
   H(+) + dTMP + ADP <=> ATP + thymidine  (intracellular)
   Genes: LCK_01468 or MetaCyc_GHNF_1495_MONOMER
   KEGG R01567

63. (S)-dihydroorotate:fumarate oxidoreductase, EC 1.3.98.1
   orotate + succinate(2-) <=> (S)-dihydroorotate + fumarate(2-)  (intracellular)
   Genes: LCK_00998 or MetaCyc_GHNF_1017_MONOMER
   KEGG R01867

64. (S)-dihydroorotate amidohydrolase, EC 3.5.2.3
   H2O + (S)-dihydroorotate <=> H(+) + N-carbamoyl-L-aspartate(2-)  (intracellular)
   Genes: LCK_01001 or MetaCyc_GHNF_1020_MONOMER
   KEGG R01993

65. (S)-dihydroorotate:quinone oxidoreductase, EC 1.3.5.2
   orotate + a quinol <=> a quinone + (S)-dihydroorotate  (intracellular)
   Genes: LCK_00998
   KEGG R01868

66. (S)-dihydroorotate:NAD+ oxidoreductase, EC 1.3.1.14, 1.3.3.2, 1.3.99.11
   H(+) + NADH(2-) + orotate <=> (S)-dihydroorotate + NAD(+)  (intracellular)
   Genes: LCK_00998 or MetaCyc_GHNF_1017_MONOMER
   KEGG R01869

67. 2',3'-Cyclic UMP 3'-nucleotidohydrolase, EC 3.1.4.16
   H2O + 2',3'-cyclic UMP <=> H(+) + 3'-UMP  (intracellular)
   Genes: LCK_01621
   KEGG R03538

68. 2',3'-Cyclic CMP 3'-nucleotidohydrolase, EC 3.1.4.16
   H2O + 2',3'-cyclic CMP <=> H(+) + 3'-CMP  (intracellular)
   Genes: LCK_01621
   KEGG R03929

69. ATP:pseudouridine 5'-phosphotransferase, EC 2.7.1.83
   H(+) + pseudouridine 5'-phosphate(2-) + ADP <=> ATP + pseudouridine  (intracellular)
   KEGG R03315

70. ATP:CDP phosphotransferase, EC 2.7.4.3, 2.7.4.6
   H(+) + CDP + ATP <=> CTP(3-) + ADP  (intracellular)
   Genes: LCK_01300 or MetaCyc_GHNF_1321_MONOMER
   KEGG R00570

71. CTP phosphohydrolase, EC 3.1.3.2, 3.1.3.8, 3.1.4.16, 3.1.4.37, 3.6.1.15, 3.6.1.28, 3.6.1.3, 3.6.1.5, 3.6.1.6, 3.6.1.9, 3.6.3.44, 3.6.4.1, 3.6.4.12, 3.6.4.13, 3.6.4.2, 3.6.4.8, 3.6.4.9
   H2O + CTP(3-) <=> H(+) + CDP + phosphate  (intracellular)
   KEGG R00569

72. ATP:CMP phosphotransferase, EC 2.7.4.14, 2.7.4.25, 2.7.4.3
   CDP + ADP <=> ATP + CMP  (intracellular)
   Genes: LCK_00683 or MetaCyc_GHNF_707_MONOMER
   KEGG R00512

Genes: LCK_01555, LCK_01557, MetaCyc_GHNF_1586_MONOMER, MetaCyc_GHNF_1588_MONOMER, LCK_00988, LCK_00683, MetaCyc_GHNF_1007_MONOMER, MetaCyc_GHNF_707_MONOMER, LCK_00999, LCK_01000, LCK_01113, LCK_01114, LCK_p100050, MetaCyc_GHNF_1019_MONOMER, MetaCyc_GHNF_1136_MONOMER, MetaCyc_GHNF_1137_MONOMER, MetaCyc_GHNF_1834_MONOMER, LCK_01002, MetaCyc_GHNF_1021_MONOMER, LCK_01001, MetaCyc_GHNF_1020_MONOMER, LCK_00998, MetaCyc_GHNF_1017_MONOMER, LCK_00996, MetaCyc_GHNF_1015_MONOMER, LCK_00416, LCK_00445, LCK_01547, LCK_01548, LCK_01571, LCK_01300, MetaCyc_GHNF_1321_MONOMER, LCK_01337, MetaCyc_GHNF_1359_MONOMER, LCK_00543, LCK_01115, MetaCyc_GHNF_566_MONOMER, MetaCyc_GHNF_1138_MONOMER, LCK_00460, MetaCyc_GHNF_482_MONOMER, LCK_00051, LCK_00350, MetaCyc_GHNF_367_MONOMER, LCK_00289, LCK_00429, LCK_01250, LCK_p300011, MetaCyc_GHNF_305_MONOMER, MetaCyc_GHNF_450_MONOMER, MetaCyc_GHNF_1272_MONOMER, MetaCyc_GHNF_1881_MONOMER, LCK_01333, LCK_00002, LCK_00498, LCK_00633, LCK_00707, LCK_01127, LCK_01345, LCK_01512, LCK_01517, LCK_01323, MetaCyc_GHNF_1345_MONOMER, LCK_00158, LCK_01233, MetaCyc_GHNF_161_MONOMER, LCK_01514, LCK_01468, MetaCyc_GHNF_1495_MONOMER, LCK_01324, MetaCyc_GHNF_1346_MONOMER, MetaCyc_GHNF_1542_MONOMER, LCK_01161, LCK_00997, MetaCyc_GHNF_1016_MONOMER, LCK_01621, MetaCyc_GHNF_1547_MONOMER, MetaCyc_GHNF_704_MONOMER, MetaCyc_GHNF_1118_MONOMER, MetaCyc_GHNF_1139_MONOMER, MetaCyc_GHNF_1195_MONOMER, MetaCyc_GHNF_1596_MONOMER, MetaCyc_GHNF_1737_MONOMER

Subsystem: Pyrimidine metabolism